One subsystem of recon2 (ImNotaGit/MTA), a genome-scale metabolic model of Homo sapiens: 173 reactions and 121 genes (part 2 of 2).

73. Spontaneous reaction, EC 1.5.1.20
   Water + hydroxidodioxidosulfidosulfate(1-) => 2 proton + sulfate + hydrosulfide  (cytosol)
   Genes: AKR1C4
   Evidence: PMID 1119805, 2383427

74. Virtual reaction/potential definition
   2 Water + 7 S-Adenosyl-L-methionine => 7 proton + 7 S-Adenosyl-L-homocysteine + carbon dioxide + 6 Activated methyl group  (cytosol)
   Genes: (ALDH1A3) or (ALDH3A1) or (ALDH3B1) or (ALDH3B2) or (U37519.1)
   Evidence: PMID 12810727, 6884990 Closed in the default model.

75. Citrate oxaloacetate-lyase ((pro-3S)-CH2COO- -->acetate) Citrate cycle (TCA cycle) EC:4.1.3.6
   Citrate <=> acetate + Oxaloacetate  (mitochondrion)
   Evidence: PMID 11741334

76. methylsterol monooxygenase Biosynthesis of steroids EC:1.14.13.72
   2 O2 + proton + Nicotinamide adenine dinucleotide phosphate - reduced + 14-demethyllanosterol => 2 Water + Nicotinamide adenine dinucleotide phosphate + 4alpha-Methylzymosterol-4-carboxylate  (endoplasmic reticulum)
   Evidence: PMID 14653780, 6299366, 7430141 Closed in the default model.

77. sterol-4alpha-carboxylate 3-dehydrogenase (decarboxylating) Biosynthesis of steroids EC:1.1.1.170
   Nicotinamide adenine dinucleotide phosphate + 4alpha-Methylzymosterol-4-carboxylate => proton + Nicotinamide adenine dinucleotide phosphate - reduced + carbon dioxide + 3-Keto-4-methylzymosterol  (endoplasmic reticulum)
   Evidence: PMID 10369263, 11969204, 12837764, 14506130, 7946524 Closed in the default model.

78. hydroxysteroid (17-beta) dehydrogenase 7  Biosynthesis of steroids EC:1.1.1.270
   3 proton + Nicotinamide adenine dinucleotide phosphate + 3-Keto-4-methylzymosterol <=> Nicotinamide adenine dinucleotide phosphate - reduced + 4alpha-Methylzymosterol  (endoplasmic reticulum)
   Evidence: PMID 10544267, 12732193, 12829805

79. NAD(P) dependent steroid dehydrogenase-like  EC:1.1.1.170
   Nicotinamide adenine dinucleotide + 4alpha-Methylzymosterol-4-carboxylate => proton + carbon dioxide + Nicotinamide adenine dinucleotide - reduced + 3-Keto-4-methylzymosterol  (endoplasmic reticulum)
   Evidence: PMID 10369263, 11969204, 12837764, 14506130, 7946524 Closed in the default model.

80. EC:3.1.1.13
   Water + Cholesterol-ester-palm => proton + cholesterol + Hexadecanoate (n-C16:0)  (lysosome)
   Evidence: PMID 11230747, 8112342

81. EC:3.1.1.13
   Water + Cholesterol-ester-stea => cholesterol + stearidonic acid C18:4, n-3  (lysosome)
   Evidence: PMID 11230747, 8112342 Closed in the default model.

82. EC:3.1.1.13
   Water + Cholesterol-ester-ol => proton + cholesterol + octadecenoate (n-C18:1)  (lysosome)
   Evidence: PMID 11230747, 8112342

83. EC:3.1.1.13
   Water + Cholesterol-ester-lin => proton + cholesterol + linoleate  (lysosome)
   Evidence: PMID 11230747, 8112342

84. EC:3.1.1.13
   Water + Cholesterol-ester-arach => proton + cholesterol + arachidonate  (lysosome)
   Evidence: PMID 11230747, 8112342 Closed in the default model.

85. EC:2.3.1.15
   Palmitoyl-CoA (n-C16:0CoA) + Glycerol 3-phosphate => Coenzyme A + 1-Acylglycerol-3P-palm  (cytosol)
   Evidence: PMID 12573444, 17170135, 17389595 Closed in the default model.

86. EC:2.3.1.15
   trans-Hexadec-2-enoyl-CoA + Glycerol 3-phosphate => Coenzyme A + 1-Acylglycerol-3P-palmn  (cytosol)
   Evidence: PMID 12573444, 17170135, 17389595 Closed in the default model.

87. EC:2.3.1.15
   Stearoyl-CoA (n-C18:0CoA) + Glycerol 3-phosphate => Coenzyme A + 1-Acylglycerol-3P-stea  (cytosol)
   Evidence: PMID 12573444, 17170135, 17389595 Closed in the default model.

88. EC:2.3.1.15
   linoleic coenzyme A + Glycerol 3-phosphate => Coenzyme A + 1-Acylglycerol-3P-lin  (cytosol)
   Evidence: PMID 12573444, 17170135, 17389595 Closed in the default model.

89. EC:2.3.1.15
   arachidonoyl-CoA(4-) + Glycerol 3-phosphate => Coenzyme A + 1-Acylglycerol-3P-arach  (cytosol)
   Evidence: PMID 12573444, 17170135, 17389595 Closed in the default model.

90. Postulated transport reaction, EC 6.2.1.3
   Flavin adenine dinucleotide reduced [mitochondrion] + Flavin adenine dinucleotide oxidized [cytosol] => Flavin adenine dinucleotide oxidized [mitochondrion] + Flavin adenine dinucleotide reduced [cytosol]
   Evidence: PMID 8584017 Closed in the default model.

91. Virtual reaction/potential definition
   Water + ATP => ADP + hydrogenphosphate + ATP-energy  (cytosol)
   Evidence: PMID 17466261 Closed in the default model.

92. Virtual reaction/potential definition
   Water + ATP => ADP + hydrogenphosphate + ATP-energy  (mitochondrion)
   Evidence: PMID 17466261 Closed in the default model.

93. Virtual reaction/potential definition
   Nicotinamide adenine dinucleotide - reduced => Nicotinamide adenine dinucleotide + NADH-redox-potential  (endoplasmic reticulum)
   Evidence: PMID 17466261 Closed in the default model.

94. Virtual reaction/potential definition
   Nicotinamide adenine dinucleotide - reduced => Nicotinamide adenine dinucleotide + NADH-redox-potential  (cytosol)
   Evidence: PMID 17466261 Closed in the default model.

95. Virtual reaction/potential definition
   Nicotinamide adenine dinucleotide - reduced => Nicotinamide adenine dinucleotide + NADH-redox-potential  (mitochondrion)
   Evidence: PMID 17466261 Closed in the default model.

96. Virtual reaction/potential definition
   Nicotinamide adenine dinucleotide - reduced => Nicotinamide adenine dinucleotide + NADH-redox-potential  (peroxisome)
   Evidence: PMID 17466261 Closed in the default model.

97. Virtual reaction/potential definition
   Nicotinamide adenine dinucleotide phosphate - reduced => Nicotinamide adenine dinucleotide phosphate + NADPH-redox-potential  (endoplasmic reticulum)
   Evidence: PMID 17466261 Closed in the default model.

98. Virtual reaction/potential definition
   Nicotinamide adenine dinucleotide phosphate - reduced => Nicotinamide adenine dinucleotide phosphate + NADPH-redox-potential  (cytosol)
   Evidence: PMID 17466261 Closed in the default model.

99. Virtual reaction/potential definition
   Nicotinamide adenine dinucleotide phosphate - reduced => Nicotinamide adenine dinucleotide phosphate + NADPH-redox-potential  (mitochondrion)
   Evidence: PMID 17466261 Closed in the default model.

100. Virtual reaction/potential definition
   Nicotinamide adenine dinucleotide phosphate - reduced => Nicotinamide adenine dinucleotide phosphate + NADPH-redox-potential  (peroxisome)
   Evidence: PMID 17466261 Closed in the default model.

101. Virtual reaction/potential definition
   Flavin adenine dinucleotide reduced => Flavin adenine dinucleotide oxidized + FADH-redox-potential  (cytosol)
   Evidence: PMID 17466261 Closed in the default model.

102. Virtual reaction/potential definition
   (2R,3S,4R,5R)-5-(6-amino-9H-purin-9-yl)-4-hydroxy-2-({[(sulfonatooxy)phosphinato]oxy}methyl)oxolan-3-yl phosphate => adenosine 3',5'-bismonophosphate(4-) + activated-sulphur  (cytosol)
   Evidence: PMID 17466261 Closed in the default model.

103. S-(hydroxymethyl)glutathione synthase Methane metabolism EC:4.4.1.22
   formaldehyde + Reduced glutathione <=> S-(hydroxymethyl)glutathione(1-)  (cytosol)

104. S-(hydroxymethyl)glutathione dehydrogenase Methane metabolism EC:1.1.1.284
   Nicotinamide adenine dinucleotide + S-(hydroxymethyl)glutathione(1-) <=> proton + Nicotinamide adenine dinucleotide - reduced + S-formylglutathionate(1-)  (cytosol)
   Evidence: PMID 18288723

105. amylo-1,6-glucosidase, 4-alpha-glucanotransferase  EC:2.4.1.25
   phosphorylase-limit dextrin (glycogenin-1,6{4[1,4-Glc], 4[1,4-Glc]}) => Glycogenin-G7G1  (cytosol)
   Evidence: PMID 12133002, 4475632, 5810070 Closed in the default model.

106. amylo-1,6-glucosidase, 4-alpha-glucanotransferase  EC:3.2.1.33
   Water + Glycogenin-G7G1 => D-glucose + glycogen, structure 3 (glycogenin-7[1,4-Glc])  (cytosol)
   Evidence: PMID 12133002, 4475632, 5810070 Closed in the default model.

107. D-Galactosyl-N-acetyl-D-galactosaminyl-(N-acetylneuraminyl)-D- galactosyl-D-glucosylceramide galactohydrolase EC:3.2.1.23
   Water + GM1-pool => D-Galactose + GM2-pool  (extracellular space)
   Evidence: PMID 12133002, 4475632, 5810070 Closed in the default model.

108. Carbonic acid hydro-lyase Nitrogen metabolism EC:4.2.1.1
   proton + Bicarbonate <=> Water + carbon dioxide  (extracellular space)
   Evidence: PMID 10938543, 11493685, 12713833, 12747791, 14640555, 17259996, 17504134, 17826101, 7011879, 7672338

109. EC:1.3.3.6
   Butanoyl-CoA + ubiquinone-10 => crotonoyl-CoA(4-) + Ubiquinol-10  (mitochondrion)
   Evidence: PMID 17603022, 1774065, 3597357, 6240978, 7876265

110. L-proline:(acceptor) oxidoreductase Arginine and proline metabolism EC:1.5.99.8
   Ubiquinol-10 + L-proline <=> 5 proton + ubiquinone-10 + 1-Pyrroline-5-carboxylate  (mitochondrion)
   Evidence: PMID 18506409

111. EC:2.3.1.86
   2 O2 + 4 proton + 2 Nicotinamide adenine dinucleotide phosphate - reduced + 2 Malonyl-CoA + gamma-linolenoyl-CoA(4-) <=> 2 Water + 2 Nicotinamide adenine dinucleotide phosphate + 4 carbon dioxide + 2 Coenzyme A + dihomo-gamma-linolenyl coenzyme A  (endoplasmic reticulum)

112. EC:2.3.1.16, EC 2.3.1.86
   Coenzyme A + 3-oxolaur-cis-5-enoyl-CoA => Acetyl-CoA + cis-dodec-3-enoyl-CoA(4-)  (mitochondrion) Closed in the default model.

113. RE2848
   5 proton + 5 superoxide + 3 docosahexaenoate <=> 4 Water + 3 11-peroxy-docosahexaenoate  (cytosol)
   Evidence: PMID 10694406

114. RE2849
   5 proton + 5 superoxide + 3 docosahexaenoate <=> 4 Water + 3 7-peroxy-docosahexaenoate  (cytosol)
   Evidence: PMID 10694406

115. RE2850
   5 proton + 5 superoxide + 3 docosahexaenoate <=> 4 Water + 3 14-peroxy-docosahexaenoate  (cytosol)
   Evidence: PMID 10694406

116. RE2851
   5 proton + 5 superoxide + 3 docosahexaenoate <=> 4 Water + 3 17-peroxy-docosahexaenoate  (cytosol)
   Evidence: PMID 10694406

117. RE2852
   5 proton + 5 superoxide + 3 docosahexaenoate <=> 4 Water + 3 10-peroxy-docosahexaenoate  (cytosol)
   Evidence: PMID 10694406

118. RE2860
   O2 + L-ascorbate + 10-peroxy-docosahexaenoate => monodehydroascorbate(1-) + 14-hydroperoxy-H4-neuroprostane  (cytosol)
   Evidence: PMID 10694406, 12088281

119. RE2872
   proton + L-ascorbate + 14-hydroperoxy-H4-neuroprostane <=> Water + dehydroascorbide(1-) + 14-hydroxy-E4-neuroprostane  (cytosol)
   Evidence: PMID 10694406, 12088281

120. RE2866
   proton + L-ascorbate + 7-hydroperoxy-H4-neuroprostane <=> Water + dehydroascorbide(1-) + 7-hydroxy-E4-neuroprostane  (cytosol)
   Evidence: PMID 10694406, 12088281

121. RE2867
   proton + L-ascorbate + 7-hydroperoxy-H4-neuroprostane <=> Water + dehydroascorbide(1-) + 7-hydroxy-D4-neuroprostane  (cytosol)
   Evidence: PMID 10694406, 12088281

122. RE2868
   proton + L-ascorbate + 11-hydroperoxy-H4-neuroprostane <=> Water + dehydroascorbide(1-) + 11-hydroxy-E4-neuroprostane  (cytosol)
   Evidence: PMID 10694406, 12088281

123. RE2869
   proton + L-ascorbate + 11-hydroperoxy-H4-neuroprostane <=> Water + dehydroascorbide(1-) + 11-hydroxy-D4-neuroprostane  (cytosol)
   Evidence: PMID 10694406, 12088281

124. RE2870
   proton + L-ascorbate + 10-hydroperoxy-H4-neuroprostane <=> Water + dehydroascorbide(1-) + 10-hydroxy-E4-neuroprostane  (cytosol)
   Evidence: PMID 10694406, 12088281

125. RE2871
   proton + L-ascorbate + 10-hydroperoxy-H4-neuroprostane <=> Water + dehydroascorbide(1-) + 10-hydroxy-D4-neuroprostane  (cytosol)
   Evidence: PMID 10694406, 12088281

126. RE2873
   proton + L-ascorbate + 14-hydroperoxy-H4-neuroprostane <=> Water + dehydroascorbide(1-) + 14-hydroxy-D4-neuroprostane  (cytosol)
   Evidence: PMID 10694406, 12088281

127. RE2874
   proton + L-ascorbate + 13-hydroperoxy-H4-neuroprostane <=> Water + dehydroascorbide(1-) + 13-hydroxy-E4-neuroprostane  (cytosol)
   Evidence: PMID 10694406, 12088281

128. RE2878
   proton + L-ascorbate + 20-hydroperoxy-H4-neuroprostane <=> Water + dehydroascorbide(1-) + 20-hydroxy-D4-neuroprostane  (cytosol)
   Evidence: PMID 10694406, 12088281

129. RE2880
   proton + L-ascorbate + 20-hydroperoxy-H4-neuroprostane <=> Water + dehydroascorbide(1-) + 20-hydroxy-E4-neuroprostane  (cytosol)
   Evidence: PMID 10694406, 12088281

130. RE2853
   5 proton + 5 superoxide + 3 docosahexaenoate <=> 4 Water + 3 16-peroxy-docosahexaenoate  (cytosol)
   Evidence: PMID 10694406

131. RE2854
   5 proton + 5 superoxide + 3 docosahexaenoate <=> 4 Water + 3 8-peroxy-docosahexaenoate  (cytosol)
   Evidence: PMID 10694406

132. RE2856
   7 O2 + 5 docosahexaenoate => 2 Water + 4 11-peroxy-docosahexaenoate + 4-hydroperoxy-H4-neuroprostane  (cytosol)
   Evidence: PMID 10694406, 12088281

133. RE2864
   2 proton + 4-hydroperoxy-H4-neuroprostane <=> Water + 4-hydroxy-D4-neuroprostane  (cytosol)
   Evidence: PMID 10694406, 12088281

134. RE2865
   2 proton + 4-hydroperoxy-H4-neuroprostane <=> Water + 4-hydroxy-E4-neuroprostane  (cytosol)
   Evidence: PMID 10694406, 12088281

135. RE2857
   7 O2 + 5 docosahexaenoate => 2 Water + 4 11-peroxy-docosahexaenoate + 7-hydroperoxy-H4-neuroprostane  (cytosol)
   Evidence: PMID 10694406, 12088281

136. RE2858
   7 O2 + 5 docosahexaenoate => 2 Water + 4 14-peroxy-docosahexaenoate + 10-hydroperoxy-H4-neuroprostane  (cytosol)
   Evidence: PMID 10694406, 12088281

137. RE2859
   7 O2 + 5 docosahexaenoate => 2 Water + 4 7-peroxy-docosahexaenoate + 11-hydroperoxy-H4-neuroprostane  (cytosol)
   Evidence: PMID 10694406, 12088281

138. RE2861
   7 O2 + 5 docosahexaenoate => 2 Water + 4 17-peroxy-docosahexaenoate + 13-hydroperoxy-H4-neuroprostane  (cytosol)
   Evidence: PMID 10694406, 12088281

139. RE2875
   2 proton + 13-hydroperoxy-H4-neuroprostane <=> Water + 13-hydroxy-D4-neuroprostane  (cytosol)
   Evidence: PMID 10694406, 12088281

140. RE2862
   7 O2 + 5 docosahexaenoate => 2 Water + 4 16-peroxy-docosahexaenoate + 20-hydroperoxy-H4-neuroprostane  (cytosol)
   Evidence: PMID 10694406, 12088281

141. RE2863
   7 O2 + 5 docosahexaenoate => 2 Water + 4 14-peroxy-docosahexaenoate + 17-hydroperoxy-H4-neuroprostane  (cytosol)
   Evidence: PMID 10694406, 12088281

142. RE2876
   2 proton + 17-hydroperoxy-H4-neuroprostane <=> Water + 17-hydroxy-E4-neuroprostane  (cytosol)
   Evidence: PMID 10694406, 12088281

143. RE2877
   2 proton + 17-hydroperoxy-H4-neuroprostane <=> Water + 17-hydroxy-D4-neuroprostane  (cytosol)
   Evidence: PMID 10694406, 12088281

144. oxaloacetate decarboxylase, EC 1.1.1.38, 1.1.1.40, 4.1.1.3
   proton + Oxaloacetate => pyruvate + carbon dioxide  (cytosol)

145. NADH:ferricytochrome-b5 oxidoreductase Aminosugars metabolism EC:1.6.2.2
   Nicotinamide adenine dinucleotide - reduced + 2 Ferricytochrome b5 => Nicotinamide adenine dinucleotide + 2 Ferrocytochrome b5  (cytosol)
   Genes: (AA532636.1) or (GSR)
   Evidence: PMID 2500149, 6841358, 7294831, 8143727 Closed in the default model.

146. steroyl-CoA,hydrogen-donor:oxygen oxidoreductase Polyunsaturated fatty acid biosynthesis EC:1.14.19.1
   O2 + Palmitoyl-CoA (n-C16:0CoA) + 2 Ferrocytochrome b5 => 2 Water + 2 Ferricytochrome b5 + palmitoleyl-CoA(4-)  (cytosol)
   Evidence: PMID 15907797, 17530838, 18286258 Closed in the default model.

147. steroyl-CoA,hydrogen-donor:oxygen oxidoreductase Polyunsaturated fatty acid biosynthesis EC:1.14.19.1
   O2 + Stearoyl-CoA (n-C18:0CoA) + 2 Ferrocytochrome b5 => 2 Water + Octadecenoyl-CoA (n-C18:1CoA) + 2 Ferricytochrome b5  (cytosol)
   Genes: (BE966236.1) or (RRM1) or (RRM2) or (RRM2B)
   Evidence: PMID 15907797, 17530838, 18286258 Closed in the default model.

148. EC:2.3.1.15
   Octadecenoyl-CoA (n-C18:1CoA) + Glycerol 3-phosphate => Coenzyme A + 1-Acylglycerol-3P-ol  (cytosol)
   Evidence: PMID 12573444, 17170135, 17389595 Closed in the default model.

149. L-Histidine:4-aminobutanoate ligase (AMP-forming) Urea cycle and metabolism of amino groups EC:6.3.2.11
   ATP + 4-Aminobutanoate + L-histidine => 2 proton + AMP + Diphosphate + Homocarnosine  (cytosol)
   Evidence: PMID 448355, 487087 Closed in the default model.

150. alpha-Aminobutyryl histidine hydrolase Urea cycle and metabolism of amino groups EC:3.4.13.3
   Water + Homocarnosine => 4-Aminobutanoate + L-histidine  (cytosol)
   Evidence: PMID 2334521, 4026801 Closed in the default model.

151. Gentisate aldehyde:NAD+ oxidoreductase Tyrosine metabolism EC:1.2.1.29
   Water + Nicotinamide adenine dinucleotide + Gentisate aldehyde <=> 2 proton + Nicotinamide adenine dinucleotide - reduced + 2,5-dihydroxybenzoate  (cytosol)
   Genes: (DHFR) or (HG2846-HT2983.1)
   Evidence: PMID 11569919, 16143537

152. aldehyde oxidase Tyrosine metabolism EC:1.2.3.1
   Hydrogen peroxide + proton + 2,5-dihydroxybenzoate <=> Water + O2 + Gentisate aldehyde  (cytosol)
   Genes: (DHFR) or (HG2846-HT2983.1)
   Evidence: PMID 11569919, 16143537

153. (S)-Methylmalonate semialdehyde:NAD+ oxidoreductase Valine, leucine and isoleucine degradation EC:1.2.1.3
   Water + Nicotinamide adenine dinucleotide + 2-methyl-3-oxopropanoate <=> 2 proton + Nicotinamide adenine dinucleotide - reduced + Methylmalonate  (cytosol)
   Evidence: PMID 10947204, 10989432, 1527093, 16683190, 8120000, 8155713, 8634152, 9787093

154. (S)-Methylmalonate semialdehyde:oxygen oxidoreductase Valine, leucine and isoleucine degradation EC:1.2.3.1
   Hydrogen peroxide + proton + Methylmalonate <=> Water + O2 + 2-methyl-3-oxopropanoate  (cytosol)
   Evidence: PMID 11569919, 16143537

155. EC:2.3.1.26
   cholesterol + Palmitoyl-CoA (n-C16:0CoA) => Coenzyme A + Cholesterol-ester-palm  (endoplasmic reticulum)
   Evidence: PMID 2760547, 7822296, 9242919

156. EC:3.1.1.13
   Water + Cholesterol-ester-palm => proton + cholesterol + Hexadecanoate (n-C16:0)  (endoplasmic reticulum)
   Evidence: PMID 11230747, 8112342

157. EC:2.3.1.26
   cholesterol + trans-Hexadec-2-enoyl-CoA => Coenzyme A + Cholesterol-ester-palmn  (endoplasmic reticulum)
   Evidence: PMID 2760547, 7822296, 9242919 Closed in the default model.

158. EC:3.1.1.13
   Water + Cholesterol-ester-palmn => proton + cholesterol + Hexadecenoate (n-C16:1)  (endoplasmic reticulum)
   Evidence: PMID 11230747, 8112342 Closed in the default model.

159. EC:2.3.1.26
   cholesterol + Stearoyl-CoA (n-C18:0CoA) => Coenzyme A + Cholesterol-ester-stea  (endoplasmic reticulum)
   Evidence: PMID 2760547, 7822296, 9242919 Closed in the default model.

160. EC:3.1.1.13
   Water + Cholesterol-ester-stea => cholesterol + stearidonic acid C18:4, n-3  (endoplasmic reticulum)
   Evidence: PMID 11230747, 8112342 Closed in the default model.

161. EC:2.3.1.26
   cholesterol + Octadecenoyl-CoA (n-C18:1CoA) => Coenzyme A + Cholesterol-ester-ol  (endoplasmic reticulum)
   Evidence: PMID 2760547, 7822296, 9242919

162. EC:3.1.1.13
   Water + Cholesterol-ester-ol => proton + cholesterol + octadecenoate (n-C18:1)  (endoplasmic reticulum)
   Evidence: PMID 11230747, 8112342

163. EC:2.3.1.26
   cholesterol + linoleic coenzyme A => Coenzyme A + Cholesterol-ester-lin  (endoplasmic reticulum)
   Evidence: PMID 2760547, 7822296, 9242919

164. EC:3.1.1.13
   Water + Cholesterol-ester-lin => proton + cholesterol + linoleate  (endoplasmic reticulum)
   Evidence: PMID 11230747, 8112342

165. EC:2.3.1.26
   cholesterol + gamma-linolenoyl-CoA(4-) => Coenzyme A + Cholesterol-ester-ala  (endoplasmic reticulum)
   Evidence: PMID 2760547, 7822296, 9242919 Closed in the default model.

166. EC:3.1.1.13
   Water + Cholesterol-ester-ala => proton + cholesterol + alpha-linolenate  (endoplasmic reticulum)
   Evidence: PMID 11230747, 8112342 Closed in the default model.

167. EC:2.3.1.26
   cholesterol + gamma-linolenoyl-CoA(4-) => Coenzyme A + Cholesterol-ester-gla  (endoplasmic reticulum)
   Evidence: PMID 2760547, 7822296, 9242919 Closed in the default model.

168. EC:3.1.1.13
   Water + Cholesterol-ester-gla => proton + cholesterol + gamma-linolenate  (endoplasmic reticulum)
   Evidence: PMID 11230747, 8112342 Closed in the default model.

169. EC:2.3.1.26
   cholesterol + arachidonoyl-CoA(4-) => Coenzyme A + Cholesterol-ester-arach  (endoplasmic reticulum)
   Evidence: PMID 2760547, 7822296, 9242919 Closed in the default model.

170. EC:3.1.1.13
   Water + Cholesterol-ester-arach => arachidonate + proton + cholesterol  (endoplasmic reticulum)
   Evidence: PMID 11230747, 8112342 Closed in the default model.

171. 2-Deoxyuridine 5-diphosphate:oxidized-thioredoxin 2-oxidoreductase Pyrimidine metabolism EC:1.17.4.1
   Water + dADP + Oxidized thioredoxin => ADP + Reduced thioredoxin  (mitochondrion)
   Evidence: PMID 5553404, 5671058

172. NADPH:oxidized-thioredoxin oxidoreductase Pyrimidine metabolism EC:1.8.1.9
   Nicotinamide adenine dinucleotide phosphate + Reduced thioredoxin => proton + Nicotinamide adenine dinucleotide phosphate - reduced + Oxidized thioredoxin  (mitochondrion)
   Evidence: PMID 5553404, 5671058

173. 2-Deoxyuridine 5-diphosphate:oxidized-thioredoxin 2-oxidoreductase Pyrimidine metabolism EC:1.17.4.1
   Water + dGDP + Oxidized thioredoxin => GDP + Reduced thioredoxin  (mitochondrion)
   Evidence: PMID 5553404, 5671058

Subsystem: Unassigned